ammonia assimilation cycle III in an organism or community that the file does not name
Subsystem of bin_005 (David-Lee86/min-com-choc), a genome-scale metabolic model of an organism or community that the file does not name. It holds 3 reactions and 1 gene.

1. L-Glutamate:NADP+ oxidoreductase (deaminating)
   ammonia + 2-oxoglutarate + NADPH + 2 H+ → L-glutamate + NADP+ + H2O  (cytosol)

2. L-Glutamate:ammonia ligase (ADP-forming)
   ammonium + L-glutamate + ATP → H+ + L-glutamine + ADP + phosphate  (cytosol)
   Genes: bin_005_contig6_116109_117455_+

3. L-Glutamine amidohydrolase
   L-glutamine + H2O → L-glutamate + ammonia + H+  (cytosol)